Pathway: Vitamin B6 metabolism - Acinetobacter baumannii MDR-ZJ06
KEGG pathway abz00750
Organism: Acinetobacter baumannii MDR-ZJ06 (Prokaryotes > Bacteria > other Gammaproteobacteria > Acinetobacter)
Projected from a reference pathway through KEGG orthologs, so not all of it need apply to this organism.
Class: Metabolism > Metabolism of cofactors and vitamins

## Pyridoxal phosphate biosynthesis, erythrose-4P => pyridoxal-P (module M00124, partly present)
Step 1: D-Erythrose 4-phosphate <=> 4-Phospho-D-erythronate. Reaction R01825. No gene is listed for this step.
Step 2: 4-Phospho-D-erythronate <=> 2-Oxo-3-hydroxy-4-phosphobutanoate. 4-Phospho-D-erythronate + NAD+ <=> 2-Oxo-3-hydroxy-4-phosphobutanoate + NADH + H+ (R04210, EC 1.1.1.290). Catalysed by erythronate-4-phosphate dehydrogenase: ABZJ_03067.
Step 3: 2-Oxo-3-hydroxy-4-phosphobutanoate <=> O-Phospho-4-hydroxy-L-threonine. O-Phospho-4-hydroxy-L-threonine + 2-Oxoglutarate <=> 2-Oxo-3-hydroxy-4-phosphobutanoate + L-Glutamate (R05085, EC 2.6.1.52). Catalysed by phosphoserine aminotransferase: serC (ABZJ_03044).
Step 4: O-Phospho-4-hydroxy-L-threonine => 2-Amino-3-oxo-4-phosphonooxybutyrate. O-Phospho-4-hydroxy-L-threonine + NAD+ <=> 2-Amino-3-oxo-4-phosphonooxybutyrate + NADH + H+ (R05681, EC 1.1.1.262). Catalysed by 4-hydroxythreonine-4-phosphate dehydrogenase: pdxA (ABZJ_03382).
Step 5: 2-Amino-3-oxo-4-phosphonooxybutyrate => 3-Amino-2-oxopropyl phosphate. 2-Amino-3-oxo-4-phosphonooxybutyrate <=> 3-Amino-2-oxopropyl phosphate + CO2 (R07406, EC 1.1.1.262). Catalysed by 4-hydroxythreonine-4-phosphate dehydrogenase: pdxA.
Step 6: 3-Amino-2-oxopropyl phosphate => Pyridoxine phosphate. 3-Amino-2-oxopropyl phosphate + 1-Deoxy-D-xylulose 5-phosphate <=> Pyridoxine phosphate + Orthophosphate + 2 H2O (R05838, EC 2.6.99.2). Catalysed by pyridoxine 5-phosphate synthase: ABZJ_02975.
Step 7: Pyridoxine phosphate => Pyridoxal phosphate. Pyridoxine phosphate + Oxygen <=> Hydrogen peroxide + Pyridoxal phosphate (R00278, EC 1.4.3.5). Catalysed by pyridoxamine 5'-phosphate oxidase: pdxH (ABZJ_03708).

## Further reactions
* O-Phospho-4-hydroxy-L-threonine => 4-Hydroxy-L-threonine. O-Phospho-4-hydroxy-L-threonine + H2O <=> 4-Hydroxy-L-threonine + Orthophosphate (R05086, EC 4.2.3.1). Catalysed by threonine synthase: ABZJ_00288.
* Pyridoxine <=> Pyridoxal. Pyridoxine + Oxygen <=> Pyridoxal + Hydrogen peroxide (R01711, EC 1.4.3.5). Catalysed by pyridoxamine 5'-phosphate oxidase: pdxH.
* Pyridoxamine phosphate => Pyridoxal phosphate. Pyridoxamine phosphate + H2O + Oxygen <=> Pyridoxal phosphate + Ammonia + Hydrogen peroxide (R00277, EC 1.4.3.5). Catalysed by pyridoxamine 5'-phosphate oxidase: pdxH.
* Pyridoxamine <=> Pyridoxal. Pyridoxamine + H2O + Oxygen <=> Pyridoxal + Ammonia + Hydrogen peroxide (R01710, EC 1.4.3.5). Catalysed by pyridoxamine 5'-phosphate oxidase: pdxH.
